glycolysis V (Pyrococcus) in an organism or community that the file does not name
Subsystem of L_lactis_NZ9000 (DriesClose/Validation-PaRMMoSaHN), a genome-scale metabolic model of an organism or community that the file does not name. It holds 21 reactions and 6 genes.

1. 2-phospho-D-glycerate hydro-lyase (phosphoenolpyruvate-forming) (rxn00459_c0), EC 4.2.1.11
   2-Phospho-D-glycerate ⇌ H2O + Phosphoenolpyruvate  (cytosol)
   Genes: KDHFCO_03280
   KEGG R00658; MetaNetX MNXR97932

2. ATP:pyruvate 2-O-phosphotransferase (rxn00148_c0), EC 2.7.1.40
   H+ + ADP + Phosphoenolpyruvate → Pyruvate + ATP  (cytosol)
   Genes: KDHFCO_05865
   KEGG R00200; MetaNetX MNXR103371

3. ATP:pyruvate,water phosphotransferase (rxn00147_c0), EC 2.7.9.2
   H2O + Pyruvate + ATP → Phosphate + 3 H+ + AMP + Phosphoenolpyruvate  (cytosol)
   KEGG R00199; MetaNetX MNXR103140

4. GTP:pyruvate 2-O-phosphotransferase (rxn00304_c0), EC 2.7.1.40
   H+ + Phosphoenolpyruvate + GDP → Pyruvate + GTP  (cytosol)
   Genes: KDHFCO_05865
   KEGG R00430; MetaNetX MNXR100460

5. CTP:pyruvate 2-O-phosphotransferase (rxn00411_c0), EC 2.7.1.40
   H+ + Phosphoenolpyruvate + CDP → Pyruvate + CTP  (cytosol)
   Genes: KDHFCO_05865
   KEGG R00572; MetaNetX MNXR103373

6. UTP:pyruvate 2-O-phosphotransferase (rxn00460_c0), EC 2.7.1.40
   H+ + UDP + Phosphoenolpyruvate → Pyruvate + UTP  (cytosol)
   Genes: KDHFCO_05865
   KEGG R00659; MetaNetX MNXR103372

7. ITP:pyruvate 2-O-phosphotransferase (rxn00517_c0), EC 2.7.1.40
   H+ + Phosphoenolpyruvate + IDP → Pyruvate + ITP  (cytosol)
   Genes: KDHFCO_05865
   KEGG R00724; MetaNetX MNXR103374

8. dATP:pyruvate 2-O-phosphotransferase (rxn00840_c0), EC 2.7.1.40
   H+ + Phosphoenolpyruvate + dADP → Pyruvate + dATP  (cytosol)
   Genes: KDHFCO_05865
   KEGG R01138; MetaNetX MNXR97145

9. dGTP:pyruvate 2-O-phosphotransferase (rxn01354_c0), EC 2.7.1.40
   H+ + Phosphoenolpyruvate + dGDP → Pyruvate + dGTP  (cytosol)
   Genes: KDHFCO_05865
   KEGG R01858; MetaNetX MNXR95613

10. NTP:pyruvate O2-phosphotransferase (rxn01667_c0), EC 2.7.1.40
   H+ + Phosphoenolpyruvate + NDP → Pyruvate + NTP  (cytosol)
   Genes: KDHFCO_05865
   KEGG R02320; MetaNetX MNXR107441

11. D-glucose-6-phosphate aldose-ketose-isomerase (rxn00558_c0), EC 5.3.1.9
   D-glucose-6-phosphate ⇌ D-fructose-6-phosphate  (cytosol)
   Genes: KDHFCO_12730
   KEGG R00771; MetaNetX MNXR106678

12. beta-D-Glucose 6-phosphate ketol-isomerase (rxn02380_c0), EC 5.3.1.9
   beta-D-Glucose 6-phosphate ⇌ D-fructose-6-phosphate  (cytosol)
   Genes: KDHFCO_12730

13. D-fructose-1,6-bisphosphate D-glyceraldehyde-3-phosphate-lyase (glycerone-phosphate-forming) (rxn00786_c0), EC 4.1.2.13, 4.1.2.7
   D-fructose-1,6-bisphosphate ⇌ Glycerone-phosphate + Glyceraldehyde3-phosphate  (cytosol)
   Genes: KDHFCO_11230
   KEGG R01068; MetaNetX MNXR99459

14. D-glyceraldehyde-3-phosphate aldose-ketose-isomerase (rxn00747_c0), EC 5.3.1.1
   Glyceraldehyde3-phosphate ⇌ Glycerone-phosphate  (cytosol)
   Genes: KDHFCO_07435
   KEGG R01015; MetaNetX MNXR104918

15. Sedoheptulose 1,7-bisphosphate D-glyceraldehyde-3-phosphate-lyase (rxn01334_c0), EC 4.1.2.13, 4.1.2.7
   Sedoheptulose 1,7-bisphosphate ⇌ Glycerone-phosphate + D-Erythrose4-phosphate  (cytosol)
   Genes: KDHFCO_11230
   KEGG R01829; MetaNetX MNXR99461

16. D-Fructose 1-phosphate D-glyceraldehyde-3-phosphate-lyase (rxn01870_c0), EC 4.1.2.13, 4.1.2.7
   D-fructose-1-phosphate ⇌ Glycerone-phosphate + D-Glyceraldehyde  (cytosol)
   Genes: KDHFCO_11230
   KEGG R02568; MetaNetX MNXR99460

17. beta-D-fructose-1,6-bisphosphate D-glyceraldehyde-3-phosphate-lyase (glycerone-phosphate-forming) (rxn15116_c0), EC 4.1.2.13, 4.1.2.7
   1,6-di-O-phosphonato-beta-D-fructofuranose ⇌ Glycerone-phosphate + Glyceraldehyde3-phosphate  (cytosol)
   Genes: KDHFCO_11230

18. 2-Phospho-D-glycerate 2,3-phosphomutase (rxn01106_c0), EC 5.4.2.11, 3.1.3.13
   2-Phospho-D-glycerate ⇌ 3-Phosphoglycerate  (cytosol)
   Genes: KDHFCO_01880
   KEGG R01518; MetaNetX MNXR102547

19. alpha-D-Glucose 6-phosphate ketol-isomerase (rxn01977_c0), EC 5.3.1.9
   D-glucose-6-phosphate ⇌ beta-D-Glucose 6-phosphate  (cytosol)
   Genes: KDHFCO_12730

20. 3-Phospho-D-erythronate hydro-lyase (rxn02936_c0), EC 4.2.1.11
   3-Phospho-D-erythronate ⇌ H2O + Phosphoenol-4-deoxy-3-tetrulosonate  (cytosol)
   Genes: KDHFCO_03280
   KEGG R04206; MetaNetX MNXR108733

21. alpha-D-Glucose 6-phosphate ketol-isomerase (rxn15364_c0), EC 5.3.1.9
   6-O-phosphonato-alpha-D-glucopyranose ⇌ 6-O-phosphonato-beta-D-fructofuranose  (cytosol)
   Genes: KDHFCO_12730